# Aminoacyl-tRNA biosynthesis - Nitratidesulfovibrio vulgaris Hildenborough
KEGG pathway dvu00970
Organism: Nitratidesulfovibrio vulgaris Hildenborough (Prokaryotes > Bacteria > Thermodesulfobacteriota > Nitratidesulfovibrio)
Projected from a reference pathway through KEGG orthologs, so not all of it need apply to this organism.
Class: Genetic Information Processing > Translation

## Reactions
* L-Tyrosine => L-Tyrosyl-tRNA(Tyr). ATP + L-Tyrosine + tRNA(Tyr) <=> AMP + Diphosphate + L-Tyrosyl-tRNA(Tyr) (R02918, EC 6.1.1.1). Catalysed by tyrosyl-tRNA synthetase: tyrS (DVU_0953).
* L-Alanine => L-Alanyl-tRNA. ATP + L-Alanine + tRNA(Ala) <=> AMP + Diphosphate + L-Alanyl-tRNA (R03038, EC 6.1.1.7). Catalysed by alanyl-tRNA synthetase: alaS (DVU_1089).
* L-Arginine => L-Arginyl-tRNA(Arg). ATP + L-Arginine + tRNA(Arg) <=> AMP + Diphosphate + L-Arginyl-tRNA(Arg) (R03646, EC 6.1.1.19). Catalysed by arginyl-tRNA synthetase: argS (DVU_1248).
* L-Asparagine => L-Asparaginyl-tRNA(Asn). ATP + L-Asparagine + tRNA(Asn) <=> AMP + Diphosphate + L-Asparaginyl-tRNA(Asn) (R03648, EC 6.1.1.22). Catalysed by asparaginyl-tRNA synthetase: asnS (DVU_0007).
* L-Asparaginyl-tRNA(Asn) => L-Aspartyl-tRNA(Asn). L-Asparaginyl-tRNA(Asn) + L-Glutamate + Orthophosphate + ADP <=> L-Aspartyl-tRNA(Asn) + L-Glutamine + ATP + H2O (R04212, EC 6.3.5.6). Catalysed by aspartyl-tRNA(Asn)/glutamyl-tRNA(Gln) amidotransferase subunit A: gatA (DVU_0808); aspartyl-tRNA(Asn)/glutamyl-tRNA(Gln) amidotransferase subunit B: gatB (DVU_1885); aspartyl-tRNA(Asn)/glutamyl-tRNA(Gln) amidotransferase subunit C: gatC (DVU_0809).
* L-Cysteine => L-Cysteinyl-tRNA(Cys). ATP + L-Cysteine + tRNA(Cys) <=> AMP + Diphosphate + L-Cysteinyl-tRNA(Cys) (R03650, EC 6.1.1.16). Catalysed by cysteinyl-tRNA synthetase: cysS (DVU_1579).
* L-Glutamine => Glutaminyl-tRNA. ATP + L-Glutamine + tRNA(Gln) <=> AMP + Diphosphate + Glutaminyl-tRNA (R03652, EC 6.1.1.18). Catalysed by glutaminyl-tRNA synthetase: glnS (DVU_2951).
* Glutaminyl-tRNA => L-Glutamyl-tRNA(Gln). Glutaminyl-tRNA + L-Glutamate + Orthophosphate + ADP <=> L-Glutamyl-tRNA(Gln) + L-Glutamine + ATP + H2O (R03905, EC 6.3.5.7). Catalysed by aspartyl-tRNA(Asn)/glutamyl-tRNA(Gln) amidotransferase subunit A: gatA; aspartyl-tRNA(Asn)/glutamyl-tRNA(Gln) amidotransferase subunit B: gatB; aspartyl-tRNA(Asn)/glutamyl-tRNA(Gln) amidotransferase subunit C: gatC.
* Glycine => Glycyl-tRNA(Gly). ATP + Glycine + tRNA(Gly) <=> AMP + Diphosphate + Glycyl-tRNA(Gly) (R03654, EC 6.1.1.14). Catalysed by glycyl-tRNA synthetase alpha chain: glyQ (DVU_1898); glycyl-tRNA synthetase beta chain: glyS (DVU_1897).
* L-Histidine => L-Histidyl-tRNA(His). ATP + L-Histidine + tRNA(His) <=> AMP + Diphosphate + L-Histidyl-tRNA(His) (R03655, EC 6.1.1.21). Catalysed by histidyl-tRNA synthetase: hisS (DVU_3368).
* L-Isoleucine => L-Isoleucyl-tRNA(Ile). ATP + L-Isoleucine + tRNA(Ile) <=> AMP + Diphosphate + L-Isoleucyl-tRNA(Ile) (R03656, EC 6.1.1.5). Catalysed by isoleucyl-tRNA synthetase: ileS (DVU_1927).
* L-Leucine => L-Leucyl-tRNA. ATP + L-Leucine + tRNA(Leu) <=> AMP + Diphosphate + L-Leucyl-tRNA (R03657, EC 6.1.1.4). Catalysed by leucyl-tRNA synthetase: leuS (DVU_1196).
* L-Lysine => L-Lysyl-tRNA. ATP + L-Lysine + tRNA(Lys) <=> AMP + Diphosphate + L-Lysyl-tRNA (R03658, EC 6.1.1.6). Catalysed by lysyl-tRNA synthetase, class II: lysS (DVU_2376).
* L-Methionine => L-Methionyl-tRNA. ATP + L-Methionine + tRNA(Met) <=> AMP + Diphosphate + L-Methionyl-tRNA (R03659, EC 6.1.1.10). Catalysed by methionyl-tRNA synthetase: metG (DVU_2055).
* L-Methionyl-tRNA + 10-Formyltetrahydrofolate <=> Tetrahydrofolate + N-Formylmethionyl-tRNA (R03940, EC 2.1.2.9). Catalysed by methionyl-tRNA formyltransferase: DVU_2999, fmt (DVU_3365).
* L-Phenylalanine => L-Phenylalanyl-tRNA(Phe). ATP + L-Phenylalanine + tRNA(Phe) <=> AMP + Diphosphate + L-Phenylalanyl-tRNA(Phe) (R03660, EC 6.1.1.20). Catalysed by phenylalanyl-tRNA synthetase alpha chain: pheS (DVU_2534); phenylalanyl-tRNA synthetase beta chain: pheT (DVU_2533).
* L-Proline => L-Prolyl-tRNA(Pro). ATP + L-Proline + tRNA(Pro) <=> AMP + Diphosphate + L-Prolyl-tRNA(Pro) (R03661, EC 6.1.1.15). Catalysed by prolyl-tRNA synthetase: proS (DVU_1345).
* L-Serine => L-Seryl-tRNA(Ser). ATP + L-Serine + tRNA(Ser) <=> AMP + Diphosphate + L-Seryl-tRNA(Ser) (R03662, EC 6.1.1.11). Catalysed by seryl-tRNA synthetase: serS (DVU_0237).
* L-Threonine => L-Threonyl-tRNA(Thr). ATP + L-Threonine + tRNA(Thr) <=> AMP + Diphosphate + L-Threonyl-tRNA(Thr) (R03663, EC 6.1.1.3). Catalysed by threonyl-tRNA synthetase: thrS (DVU_2538).
* L-Tryptophan => L-Tryptophanyl-tRNA(Trp). ATP + L-Tryptophan + tRNA(Trp) <=> AMP + Diphosphate + L-Tryptophanyl-tRNA(Trp) (R03664, EC 6.1.1.2). Catalysed by tryptophanyl-tRNA synthetase: trpS (DVU_0142).
* L-Valine => L-Valyl-tRNA(Val). ATP + L-Valine + tRNA(Val) <=> AMP + Diphosphate + L-Valyl-tRNA(Val) (R03665, EC 6.1.1.9). Catalysed by valyl-tRNA synthetase: valS (DVU_0732).
* L-Aspartate => L-Aspartyl-tRNA(Asp). tRNA(Asp) + L-Aspartate + ATP <=> L-Aspartyl-tRNA(Asp) + Diphosphate + AMP (R05577, EC 6.1.1.12). Catalysed by aspartyl-tRNA synthetase: aspS (DVU_3367).
* L-Glutamate => L-Glutamyl-tRNA(Glu). tRNA(Glu) + L-Glutamate + ATP <=> L-Glutamyl-tRNA(Glu) + Diphosphate + AMP (R05578, EC 6.1.1.17). Catalysed by glutamyl-tRNA synthetase: gltX-1 (DVU_1693), gltX-2 (DVU_2552).
* L-Serine => L-Seryl-tRNA(Sec). ATP + L-Serine + tRNA(Sec) <=> AMP + Diphosphate + L-Seryl-tRNA(Sec) (R08218, EC 6.1.1.11). Catalysed by seryl-tRNA synthetase: serS.
* L-Seryl-tRNA(Sec) => L-Selenocysteinyl-tRNA(Sec). L-Seryl-tRNA(Sec) + Selenophosphoric acid <=> L-Selenocysteinyl-tRNA(Sec) + Orthophosphate (R08219, EC 2.9.1.1). Catalysed by L-seryl-tRNA(Ser) seleniumtransferase: selA (DVU_2883).

## Other genes on the map
* DVU_tRNA-Ala-1: tRNA-Ala [K14218]
* DVU_tRNA-Ala-2: tRNA-Ala [K14218]
* DVU_tRNA-Ala-3: tRNA-Ala [K14218]
* DVU_tRNA-Ala-4: tRNA-Ala [K14218]
* DVU_tRNA-Ala-5: tRNA-Ala [K14218]
* DVU_tRNA-Ala-6: tRNA-Ala [K14218]
* DVU_tRNA-Ala-7: tRNA-Ala [K14218]
* DVU_tRNA-Ala-8: tRNA-Ala [K14218]
* DVU_tRNA-Arg-1: tRNA-Arg [K14219]
* DVU_tRNA-Arg-2: tRNA-Arg [K14219]
* DVU_tRNA-Arg-3: tRNA-Arg [K14219]
* DVU_tRNA-Arg-4: tRNA-Arg [K14219]
* DVU_tRNA-Arg-5: tRNA-Arg [K14219]
* DVU_tRNA-Arg-6: tRNA-Arg [K14219]
* DVU_tRNA-Asn-1: tRNA-Asn [K14220]
* DVU_tRNA-Asn-2: tRNA-Asn [K14220]
* DVU_tRNA-Asp-1: tRNA-Asp [K14221]
* DVU_tRNA-Asp-2: tRNA-Asp [K14221]
* DVU_tRNA-Cys-1: tRNA-Cys [K14222]
* DVU_tRNA-Gln-1: tRNA-Gln [K14223]
* DVU_tRNA-Gln-2: tRNA-Gln [K14223]
* DVU_tRNA-Glu-1: tRNA-Glu [K14224]
* DVU_tRNA-Glu-2: tRNA-Glu [K14224]
* DVU_tRNA-Glu-3: tRNA-Glu [K14224]
* DVU_tRNA-Gly-1: tRNA-Gly [K14225]
* DVU_tRNA-Gly-2: tRNA-Gly [K14225]
* DVU_tRNA-Gly-3: tRNA-Gly [K14225]
* DVU_tRNA-Gly-4: tRNA-Gly [K14225]
* DVU_tRNA-Gly-5: tRNA-Gly [K14225]
* DVU_tRNA-His-1: tRNA-His [K14226]
* DVU_tRNA-Ile-1: tRNA-Ile [K14227]
* DVU_tRNA-Ile-2: tRNA-Ile [K14227]
* DVU_tRNA-Ile-3: tRNA-Ile [K14227]
* DVU_tRNA-Ile-4: tRNA-Ile [K14227]
* DVU_tRNA-Ile-5: tRNA-Ile [K14227]
* DVU_tRNA-Leu-1: tRNA-Leu [K14228]
* DVU_tRNA-Leu-2: tRNA-Leu [K14228]
* DVU_tRNA-Leu-3: tRNA-Leu [K14228]
* DVU_tRNA-Leu-4: tRNA-Leu [K14228]
* DVU_tRNA-Leu-5: tRNA-Leu [K14228]
* DVU_tRNA-Leu-6: tRNA-Leu [K14228]
* DVU_tRNA-Leu-7: tRNA-Leu [K14228]
* DVU_tRNA-Lys-1: tRNA-Lys [K14229]
* DVU_tRNA-Lys-2: tRNA-Lys [K14229]
* DVU_tRNA-Lys-3: tRNA-Lys [K14229]
* DVU_tRNA-Met-1: tRNA-Met [K14230]
* DVU_tRNA-Met-2: tRNA-Met [K14230]
* DVU_tRNA-Met-3: tRNA-Met [K14230]
* DVU_tRNA-Met-4: tRNA-Met [K14230]
* DVU_tRNA-Phe-1: tRNA-Phe [K14231]
* DVU_tRNA-Pro-1: tRNA-Pro [K14232]
* DVU_tRNA-Pro-2: tRNA-Pro [K14232]
* DVU_tRNA-Pro-3: tRNA-Pro [K14232]
* DVU_tRNA-Ser-1: tRNA-Ser [K14233]
* DVU_tRNA-Ser-2: tRNA-Ser [K14233]
* DVU_tRNA-Ser-3: tRNA-Ser [K14233]
* DVU_tRNA-Ser-4: tRNA-Ser [K14233]
* DVU_tRNA-Thr-1: tRNA-Thr [K14234]
* DVU_tRNA-Thr-2: tRNA-Thr [K14234]
* DVU_tRNA-Thr-3: tRNA-Thr [K14234]
* DVU_tRNA-Thr-4: tRNA-Thr [K14234]
* DVU_tRNA-Trp-1: tRNA-Trp [K14235]
* DVU_tRNA-Tyr-1: tRNA-Tyr [K14236]
* DVU_tRNA-Val-1: tRNA-Val [K14237]
* DVU_tRNA-Val-2: tRNA-Val [K14237]
* DVU_tRNA-Val-3: tRNA-Val [K14237]
* DVU_tRNA-SeC_p_-1: tRNA-Sec [K14238]
